Pathway: Tryptophan metabolism - Aggregatibacter actinomycetemcomitans HK1651
KEGG pathway aah00380
Organism: Aggregatibacter actinomycetemcomitans HK1651 (Prokaryotes > Bacteria > other Gammaproteobacteria > Aggregatibacter)
Projected from a reference pathway through KEGG orthologs, so not all of it need apply to this organism.
Class: Metabolism > Amino acid metabolism

[Reactions]
- 3-Hydroxyanthranilate => Cinnavalininate. 2 3-Hydroxyanthranilate + 4 Oxygen <=> Cinnavalininate + 2 Superoxide + 2 Hydrogen peroxide + 2 H+ (R02670, EC 1.11.1.6). Catalysed by catalase: CF65_00223.
- 2-Oxoadipate => Glutaryl-CoA. 2-Oxoadipate + CoA + NAD+ <=> Glutaryl-CoA + CO2 + NADH + H+ (R01933, EC 1.2.1.-). Catalysed by dihydrolipoyl dehydrogenase: CF65_01988; 2-oxoglutarate dehydrogenase E2 component (dihydrolipoamide succinyltransferase): CF65_02704.
- Acetoacetyl-CoA => Acetyl-CoA. 2 Acetyl-CoA <=> CoA + Acetoacetyl-CoA (R00238, EC 2.3.1.9). Catalysed by acetyl-CoA C-acetyltransferase: CF65_00377.
